One subsystem of m9-EX_fru_e:1.32Context_Model (extrevaro/e-merlin), a genome-scale metabolic model of Pseudomonas putida KT2440: 12 reactions and 19 genes.
The model file names no subsystems; reactions are grouped by the subsystem or pathway that their identifiers have in BiGG, VMH, KEGG or MetaCyc, so a group may be only a fragment of its pathway.

- D-Glycerate 2-phosphate ⇌ H2O + Phosphoenolpyruvate in the cytosol. Enolase (EC 4.2.1.11), encoded by PP_1612.
- ADP C10H12N5O10P2 + H+ + Phosphoenolpyruvate → ATP C10H12N5O13P3 + Pyruvate in the cytosol. Pyruvate kinase (EC 2.7.1.40), encoded by PP_1362 or PP_4301.
- CoA + NAD+ + Pyruvate → Acetyl-CoA + CO2 + NADH in the cytosol. Pyruvate dehydrogenase (EC 1.2.1, 1.2.1.51, 1.2.4.1), encoded by (PP_0338 and PP_0339 and PP_4187) or (PP_0338 and PP_0339 and PP_5366).
- ATP C10H12N5O13P3 + H2O + Pyruvate → AMP C10H12N5O7P + 2 H+ + Phosphoenolpyruvate + Phosphate in the cytosol. Phosphoenolpyruvate synthase (EC 2.7.9.2), encoded by PP_2082.
- D-Fructose 1,6-bisphosphate + H2O → D-Fructose 6-phosphate + Phosphate in the cytosol. Fructose-bisphosphatase (EC 3.1.3.11), encoded by PP_5040.
- D-Glucose 6-phosphate ⇌ D-Fructose 6-phosphate in the cytosol. Glucose-6-phosphate isomerase (EC 5.3.1.9), encoded by PP_1808 or PP_4701.
- ATP C10H12N5O13P3 + D-Glucose → ADP C10H12N5O10P2 + D-Glucose 6-phosphate + H+ in the cytosol. Hexokinase (D-glucose:ATP) (EC 2.7.1.1, 2.7.1.2), encoded by PP_1011.
- D-Glycerate 2-phosphate ⇌ 3-Phospho-D-glycerate in the cytosol. Phosphoglycerate mutase (EC 5.4.2.1, 5.4.2.11, 5.4.2.12), encoded by PP_5056.
- 3-Phospho-D-glycerate + ATP C10H12N5O13P3 ⇌ 3-Phospho-D-glyceroyl phosphate + ADP C10H12N5O10P2 in the cytosol. Phosphoglycerate kinase (EC 2.7.2.3), encoded by PP_4963.
- Glyceraldehyde 3-phosphate + NAD+ + Phosphate ⇌ 3-Phospho-D-glyceroyl phosphate + H+ + NADH in the cytosol. Glyceraldehyde-3-phosphate dehydrogenase (EC 1.2.1.12, 1.2.1.59), encoded by PP_1009 or PP_2149.
- 3-Phospho-D-glyceroyl phosphate + H+ + NADPH ⇌ Glyceraldehyde 3-phosphate + NADP+ + Phosphate in the cytosol. Glyceraldehyde-3-phosphate dehydrogenase (NAD(P)+) (phosphorylating) (EC 1.2.1.13, 1.2.1.59), encoded by PP_0665 or PP_3443.
- Dihydroxyacetone phosphate ⇌ Glyceraldehyde 3-phosphate in the cytosol. Triose-phosphate isomerase (EC 5.3.1.1), encoded by PP_4715.

Subsystem: Glycolysis / Gluconeogenesis